# De Novo Triacylglycerol Biosynthesis TG(i-20:0/12:0/12:0) (SMP0103697, PW104737)

Organism: Mus musculus
Category: Metabolic

## Reactions
1. NADH + Dihydroxyacetone phosphate + Hydrogen Ion => NAD + Glycerol 3-phosphate; catalyst: Glycerol-3-phosphate dehydrogenase [NAD(+)], cytoplasmic (Gpd1)
2. Isoeicosanoyl-CoA + Glycerol 3-phosphate => Coenzyme A + LPA(i-20:0/0:0); catalyst: Glycerol-3-phosphate acyltransferase 1, mitochondrial (Gpam)
3. Transport: LPA(i-20:0/0:0) [Mitochondrial Outer Membrane] => LPA(i-20:0/0:0) [Endoplasmic Reticulum Membrane]
4. LPA(i-20:0/0:0) + Lauroyl-CoA => Coenzyme A + PA(i-20:0/12:0); catalyst: 1-acyl-sn-glycerol-3-phosphate acyltransferase beta (Agpat2)
5. Water + PA(i-20:0/12:0) => DG(i-20:0/12:0/0:0) + Phosphate; catalyst: Phosphatidate phosphatase LPIN1 (Lpin1)
6. DG(i-20:0/12:0/0:0) + Lauroyl-CoA => Coenzyme A + TG(i-20:0/12:0/12:0); catalyst: Diacylglycerol O-acyltransferase 1 (Dgat1)

## Linked pathways
Glycolysis via Dihydroxyacetone phosphate

## Proteins
Diacylglycerol O-acyltransferase 1 (Dgat1, Q9Z2A7); Glycerol-3-phosphate acyltransferase 1, mitochondrial (Gpam, Q61586); Phosphatidate phosphatase LPIN1 (Lpin1, Q91ZP3); 1-acyl-sn-glycerol-3-phosphate acyltransferase beta (Agpat2, Q8K3K7); Glycerol-3-phosphate dehydrogenase [NAD(+)], cytoplasmic (Gpd1, P13707)

## Metabolites
Coenzyme A; DG(i-20:0/12:0/0:0); Dihydroxyacetone phosphate; Glycerol 3-phosphate; Hydrogen Ion; Isoeicosanoyl-CoA; LPA(i-20:0/0:0); Lauroyl-CoA; NAD; NADH; PA(i-20:0/12:0); Phosphate; TG(i-20:0/12:0/12:0); Water

## Description
A triglyceride (TG, triacylglycerol, TAG, or triacylglyceride) is an ester derived from glycerol and three fatty acids. Triglycerides are the main constituents of body fat in humans and other animals, as well as vegetable fat. They are also present in the blood to enable the bidirectional transference of adipose fat and blood glucose from the liver, and are a major component of human skin oils (Wikipedia). De novo biosynthesis of triglycerides is also known as the phosphatidic acid pathway, and it is mainly associated with the liver and adipose tissue. All membrane-localized enzymes are coloured dark green in the image. First, dihydroxyacetone phosphate (or glycerone phosphate) from glycolysis is used by the cytosolic enzyme glycerol-3-phosphate dehydrogenase [NAD(+)] to synthesize sn-glycerol 3-phosphate. Second, the mitochondrial outer membrane enzyme glycerol-3-phosphate acyltransferase esterifies an acyl-group to the sn-1 position of sn-glycerol 3-phosphate to form 1-acyl-sn-glycerol 3-phosphate (lysophosphatidic acid or LPA). The next three steps are localized to the endoplasmic reticulum membrane. The enzyme 1-acyl-sn-glycerol-3-phosphate acyltransferase converts LPA into phosphatidic acid (1,2-diacyl-sn-glycerol 3-phosphate) by esterifying an acyl-group to the sn-2 position of the glycerol backbone. Next, magnesium-dependent phosphatidate phosphatase catalyzes the conversion of phosphatidic acid into diacylglycerol. Last, the enzyme diacylglycerol O-acyltransferase synthesizes triacylglycerol from diacylglycerol and a fatty acyl-CoA.